C2R09 (sirno/niche_expansion_data): Glycolysis
Organism: an organism or community that the file does not name
3 reactions and 1 gene.
The model file names no subsystems; reactions are grouped by the subsystem or pathway that their identifiers have in BiGG, VMH, KEGG or MetaCyc, so a group may be only a fragment of its pathway.

reaction | equation | compartment | EC | gene rule | PMID
Dehydrogluconokinase | ATP + 2 H+ + 2-Dehydro-D-gluconate → ADP + 6-Phospho-2-dehydro-D-gluconate | cytosol | 2.7.1.13 | - | -
Phosphogluconate 2 dehydrogenase | NADPH + 6-Phospho-2-dehydro-D-gluconate ⇌ 6-Phospho-D-gluconate + 2 H+ + NADP+ | cytosol | 1.1.1.43 | SEED_fig_6666666_289153_peg_423 | -
GADktpp | FAD [cytosol] + D-Gluconate [periplasm] ⇌ FADH2 [cytosol] + 2-Dehydro-D-gluconate [periplasm] | several | 1.1.99.3 | - | -